A KEGG organism pathway
Organism: Paracoccus marcusii (Prokaryotes > Bacteria > Alphaproteobacteria > Paracoccus) (part 8 of 8)
The steps and any description are KEGG's general ones. This genome's genes are matched to them by orthology.

Further reactions:
- Glutathione disulfide <=> Glutathione. 2 Glutathione + NADP+ <=> Glutathione disulfide + NADPH + H+ (R00115, EC 1.8.1.7). Catalysed by glutathione reductase (NADPH): garB (CP157_01040).
- Glutathione <=> 5-Oxoproline + Cys-Gly. Glutathione <=> Cys-Gly + 5-Oxoproline (R11861, EC 4.3.2.7). Catalysed by glutathione-specific gamma-glutamylcyclotransferase: chaC_1 (CP157_01414), chaC_2 (CP157_02047).
- Glutathione disulfide <=> Glutathione. Hydrogen peroxide + 2 Glutathione <=> Glutathione disulfide + 2 H2O (R00274, EC 1.11.1.9). Catalysed by glutathione peroxidase: gpx1 (CP157_00331).
- L-Fucose <=> L-Fucono-1,5-lactone. L-Fucose + NAD+ <=> L-Fucono-1,5-lactone + NADH + H+ (R08926, EC 1.1.1.122). Catalysed by D-threo-aldose 1-dehydrogenase: pld1.
- Peptide <=> L-Proline. Peptide + H2O <=> L-Proline + Peptide (R00135, EC 3.4.11.5). Catalysed by proline iminopeptidase: pip (CP157_02706).
- (R)-Malate <=> Pyruvate. (R)-Malate + NAD+ <=> Pyruvate + CO2 + NADH + H+ (R00215, EC 1.1.1.83). Catalysed by tartrate dehydrogenase/decarboxylase / D-malate dehydrogenase: ttuC (CP157_00845).
- 4-Hydroxy-2-oxoglutarate <=> Glyoxylate. 4-Hydroxy-2-oxoglutarate <=> Pyruvate + Glyoxylate (R00470, EC 4.1.3.42). Catalysed by 2-dehydro-3-deoxyphosphogluconate aldolase / (4S)-4-hydroxy-2-oxoglutarate aldolase: eda.
- L-Asparagine <=> L-Aspartate. L-Asparagine + H2O <=> L-Aspartate + Ammonia (R00485, EC 3.5.1.1). Catalysed by L-asparaginase: ansA (CP157_02994).
- ITP <=> IMP. ITP + H2O <=> IMP + Diphosphate (R00720, EC 3.6.1.66, 3.6.1.8). Catalysed by nucleoside triphosphate diphosphatase: mazG.
- ITP <=> IDP. ATP + IDP <=> ADP + ITP (R00722, EC 2.7.4.6). Catalysed by nucleoside-diphosphate kinase: ndk.
- Ethanol <=> Acetaldehyde. Ethanol + NAD+ <=> Acetaldehyde + NADH + H+ (R00754, EC 1.1.1.1). Catalysed by S-(hydroxymethyl)glutathione dehydrogenase / alcohol dehydrogenase: flhA_1.
- Sucrose 6'-phosphate <=> UDP-glucose. UDP-glucose + D-Fructose 6-phosphate <=> UDP + Sucrose 6'-phosphate (R00766, EC 2.4.1.14). Catalysed by sucrose-phosphate synthase: ss2 (CP157_03500).
- Mannitol <=> D-Fructose. Mannitol + NAD+ <=> D-Fructose + NADH + H+ (R00868, EC 1.1.1.67). Catalysed by mannitol 2-dehydrogenase: mtlK (CP157_00832).
- D-Sorbitol <=> D-Fructose. D-Sorbitol + NAD+ <=> D-Fructose + NADH + H+ (R00875, EC 1.1.1.-). Catalysed by galactitol 2-dehydrogenase / sorbitol dehydrogenase: polS.
- D-Ribose <=> D-Ribose 5-phosphate. ATP + D-Ribose <=> ADP + D-Ribose 5-phosphate (R01051, EC 2.7.1.15). Catalysed by ribokinase: rbsK (CP157_00157), rbsK_rbiA (CP157_03218).
- O-Acetyl-L-homoserine <=> L-Homocysteine. O-Acetyl-L-homoserine + Hydrogen sulfide <=> L-Homocysteine + Acetate (R01287, EC 2.5.1.49). Catalysed by O-acetylhomoserine (thiol)-lyase: mgl.
- Acyl-[acyl-carrier protein] <=> trans-2,3-Dehydroacyl-[acyl-carrier protein]. Acyl-[acyl-carrier protein] + NADP+ <=> trans-2,3-Dehydroacyl-[acyl-carrier protein] + NADPH + H+ (R01404, EC 1.3.1.10). Catalysed by enoyl-[acyl-carrier protein] reductase I: fabI_1, fabI_2.
- 5-Methylcytosine <=> Thymine. 5-Methylcytosine + H2O <=> Thymine + Ammonia (R01411, EC 3.5.4.1). Catalysed by cytosine/creatinine deaminase: codA.
- Cob(I)alamin <=> Cobamide coenzyme. ATP + Cob(I)alamin <=> Triphosphate + Cobamide coenzyme (R01492, EC 2.5.1.17). Catalysed by cob(I)alamin adenosyltransferase: CP157_02479; cob(I)alamin adenosyltransferase: cobO.
- Deoxycytidine <=> dCMP. dCMP + H2O <=> Deoxycytidine + Orthophosphate (R01664, EC 3.1.3.5). Catalysed by 5'/3'-nucleotidase: surE; 5'-nucleotidase / UDP-sugar diphosphatase: yfkN_2.
- Pyridoxal <=> Pyridoxamine. Pyridoxamine + H2O + Oxygen <=> Pyridoxal + Ammonia + Hydrogen peroxide (R01710, EC 1.4.3.5). Catalysed by pyridoxamine 5'-phosphate oxidase: pdxH_1, pdxH_2.
- Pyridoxal <=> Pyridoxine. Pyridoxine + Oxygen <=> Pyridoxal + Hydrogen peroxide (R01711, EC 1.4.3.5). Catalysed by pyridoxamine 5'-phosphate oxidase: pdxH_1, pdxH_2.
- (R)-S-Lactoylglutathione <=> (R)-Lactate. (R)-S-Lactoylglutathione + H2O <=> Glutathione + (R)-Lactate (R01736, EC 3.1.2.6). Catalysed by hydroxyacylglutathione hydrolase: gloB_1 (CP157_00753).
- O-Acetyl-L-homoserine <=> L-Homoserine. Acetyl-CoA + L-Homoserine <=> CoA + O-Acetyl-L-homoserine (R01776, EC 2.3.1.31). Catalysed by homoserine O-succinyltransferase/O-acetyltransferase: metAA.
- Quinate <=> 3-Dehydroquinate. Quinate + NAD+ <=> 3-Dehydroquinate + NADH + H+ (R01872, EC 1.1.1.24). Catalysed by quinate/shikimate dehydrogenase (NAD+): aroE_2.
- D-Glucosamine <=> D-Glucosamine 6-phosphate. ATP + D-Glucosamine <=> ADP + D-Glucosamine 6-phosphate (R01961, EC 2.7.1.8). Catalysed by glucosamine kinase: gspK (CP157_00316).
- O-Acetyl-L-homoserine <=> L-Homocysteine. O-Acetyl-L-homoserine + Thiosulfate + Thioredoxin + H+ <=> L-Homocysteine + Sulfite + Thioredoxin disulfide + Acetate (R02026). Catalysed by O-acetylhomoserine (thiol)-lyase: mgl.
- Imidazole-4-acetaldehyde <=> Imidazole-4-acetate. Imidazole-4-acetaldehyde + NAD+ + H2O <=> Imidazole-4-acetate + NADH + H+ (R04065, EC 1.2.1.3). Catalysed by aldehyde dehydrogenase (NAD+): aldA, betB_1, ald_2.
- N-Methylhistamine <=> Methylimidazole acetaldehyde. N-Methylhistamine + H2O + Oxygen <=> Methylimidazole acetaldehyde + Ammonia + Hydrogen peroxide (R04674, EC 1.4.3.4). Catalysed by monoamine oxidase: rebO.
- Nicotinamide-beta-riboside <=> Nicotinamide D-ribonucleotide. Nicotinamide D-ribonucleotide + H2O <=> Nicotinamide-beta-riboside + Orthophosphate (R02323, EC 3.1.3.5). Catalysed by 5'/3'-nucleotidase: surE; 5'-nucleotidase / UDP-sugar diphosphatase: yfkN_2.
- Nicotinamide D-ribonucleotide <=> NAD+. NAD+ + H2O <=> AMP + Nicotinamide D-ribonucleotide (R00103, EC 3.6.1.9). Catalysed by nucleoside triphosphate diphosphatase: mazG.
- Nicotinamide D-ribonucleotide <=> NAD+. ATP + Nicotinamide D-ribonucleotide <=> Diphosphate + NAD+ (R00137, EC 2.7.7.18). Catalysed by nicotinate-nucleotide adenylyltransferase: nadD.
- Nicotinamide D-ribonucleotide <=> Nicotinate D-ribonucleotide. Nicotinamide D-ribonucleotide + H2O <=> Nicotinate D-ribonucleotide + Ammonia (R02322, EC 3.5.1.42). Catalysed by nicotinamide-nucleotide amidase: pncC_2 (CP157_01550), nadE_1 (CP157_02218).
- Deoxycytidine <=> Deoxyuridine. Deoxycytidine + H2O <=> Deoxyuridine + Ammonia (R02485, EC 3.5.4.5). Catalysed by cytidine deaminase: cdd.
- Deoxyuridine <=> dUMP. ATP + Deoxyuridine <=> ADP + dUMP (R02099, EC 2.7.1.21). Catalysed by thymidine kinase: tdk.
- Deoxyuridine <=> dUMP. dUMP + H2O <=> Deoxyuridine + Orthophosphate (R02102, EC 3.1.3.5). Catalysed by 5'/3'-nucleotidase: surE; 5'-nucleotidase / UDP-sugar diphosphatase: yfkN_2.
- Deoxyuridine <=> Uracil. Deoxyuridine + Orthophosphate <=> Uracil + 2-Deoxy-D-ribose 1-phosphate (R02484, EC 2.4.2.4). Catalysed by thymidine phosphorylase: deoA.
- (R)-Lactaldehyde <=> Methylglyoxal. (R)-Lactaldehyde + NAD+ <=> Methylglyoxal + NADH + H+ (R02527, EC 1.1.1.79). Catalysed by glyoxylate/hydroxypyruvate reductase: ghrA.
- (R)-S-Lactoylglutathione <=> Methylglyoxal. (R)-S-Lactoylglutathione <=> Glutathione + Methylglyoxal (R02530, EC 4.4.1.5). Catalysed by lactoylglutathione lyase: gloA_1 (CP157_00538), gloA_2 (CP157_01336), gloA_3 (CP157_03598).
- 2-Deoxy-D-ribose 1-phosphate <=> 2-Deoxy-D-ribose 5-phosphate (R02749, EC 5.4.2.7). Catalysed by phosphopentomutase: deoB.
- 2-Deoxy-D-ribose 5-phosphate <=> Deoxyribose. 2-Deoxy-D-ribose 5-phosphate + ADP <=> Deoxyribose + ATP (R02750, EC 2.7.1.15). Catalysed by ribokinase: rbsK, rbsK_rbiA.
- 3-Oxoacyl-[acyl-carrier protein] <=> (3R)-3-Hydroxyacyl-[acyl-carrier protein]. (3R)-3-Hydroxyacyl-[acyl-carrier protein] + NADP+ <=> 3-Oxoacyl-[acyl-carrier protein] + NADPH + H+ (R02767, EC 1.1.1.100). Catalysed by 3-oxoacyl-[acyl-carrier protein] reductase: fabG_3, fabG_5.
- (3R)-3-Hydroxyacyl-[acyl-carrier protein] <=> trans-2,3-Dehydroacyl-[acyl-carrier protein]. (3R)-3-Hydroxyacyl-[acyl-carrier protein] <=> trans-2,3-Dehydroacyl-[acyl-carrier protein] + H2O (R10208, EC 4.2.1.59). Catalysed by 3-hydroxyacyl-[acyl-carrier protein] dehydratase / trans-2-decenoyl-[acyl-carrier protein] isomerase: fabA; 3-hydroxyacyl-[acyl-carrier-protein] dehydratase: fabZ.
- UDP-N-acetylmuramoyl-L-alanine <=> UDP-N-acetylmuramoyl-L-alanyl-D-glutamate. ATP + UDP-N-acetylmuramoyl-L-alanine + D-Glutamate <=> ADP + Orthophosphate + UDP-N-acetylmuramoyl-L-alanyl-D-glutamate (R02783, EC 6.3.2.9). Catalysed by UDP-N-acetylmuramoylalanine--D-glutamate ligase: murD (CP157_00655).
- UDP-N-acetylmuramoyl-L-alanyl-gamma-D-glutamyl-L-lysine <=> UDPMurNAc(oyl-L-Ala-D-gamma-Glu-L-Lys-D-Ala-D-Ala). ATP + UDP-N-acetylmuramoyl-L-alanyl-gamma-D-glutamyl-L-lysine + D-Alanyl-D-alanine <=> ADP + Orthophosphate + UDPMurNAc(oyl-L-Ala-D-gamma-Glu-L-Lys-D-Ala-D-Ala) (R04573, EC 6.3.2.10). Catalysed by UDP-N-acetylmuramoyl-tripeptide--D-alanyl-D-alanine ligase: murF.
- UDPMurNAc(oyl-L-Ala-D-gamma-Glu-L-Lys-D-Ala-D-Ala) <=> MurAc(oyl-L-Ala-D-gamma-Glu-L-Lys-D-Ala-D-Ala)-diphospho-undecaprenol. UDPMurNAc(oyl-L-Ala-D-gamma-Glu-L-Lys-D-Ala-D-Ala) + di-trans,poly-cis-Undecaprenyl phosphate <=> UMP + MurAc(oyl-L-Ala-D-gamma-Glu-L-Lys-D-Ala-D-Ala)-diphospho-undecaprenol (R05629, EC 2.7.8.13). Catalysed by phospho-N-acetylmuramoyl-pentapeptide-transferase: mraY.
- MurAc(oyl-L-Ala-D-gamma-Glu-L-Lys-D-Ala-D-Ala)-diphospho-undecaprenol <=> Undecaprenyl-diphospho-N-acetylmuramoyl-(N-acetylglucosamine)-L-alanyl-gamma-D-glutamyl-L-lysyl-D-alanyl-D-alanine. MurAc(oyl-L-Ala-D-gamma-Glu-L-Lys-D-Ala-D-Ala)-diphospho-undecaprenol + UDP-N-acetyl-alpha-D-glucosamine <=> Undecaprenyl-diphospho-N-acetylmuramoyl-(N-acetylglucosamine)-L-alanyl-gamma-D-glutamyl-L-lysyl-D-alanyl-D-alanine + UDP (R05662, EC 2.4.1.227). Catalysed by UDP-N-acetylglucosamine--N-acetylmuramyl-(pentapeptide) pyrophosphoryl-undecaprenol N-acetylglucosamine transferase: murG_1.
- 5-Hydroxyindoleacetaldehyde <=> Serotonin. Serotonin + H2O + Oxygen <=> 5-Hydroxyindoleacetaldehyde + Ammonia + Hydrogen peroxide (R02908, EC 1.4.3.4). Catalysed by monoamine oxidase: rebO.
- Pantetheine <=> Pantetheine 4'-phosphate. ATP + Pantetheine <=> ADP + Pantetheine 4'-phosphate (R02971, EC 2.7.1.33). Catalysed by type III pantothenate kinase: coaX.
- UDP-N-acetylmuramoyl-L-alanine <=> UDP-N-acetylmuramate. ATP + UDP-N-acetylmuramate + L-Alanine <=> ADP + Orthophosphate + UDP-N-acetylmuramoyl-L-alanine (R03193, EC 6.3.2.8). Catalysed by UDP-N-acetylmuramate--alanine ligase: murC (CP157_02088).
- 4-Trimethylammoniobutanal <=> 4-Trimethylammoniobutanoate. 4-Trimethylammoniobutanal + NAD+ + H2O <=> 4-Trimethylammoniobutanoate + NADH + H+ (R03283, EC 1.2.1.3). Catalysed by aldehyde dehydrogenase (NAD+): aldA, betB_1, ald_2.
- 2-Carboxy-2,5-dihydro-5-oxofuran-2-acetate <=> 3-Carboxy-cis,cis-muconate (R03307, EC 5.5.1.2). Catalysed by 3-carboxy-cis,cis-muconate cycloisomerase: pcaB (CP157_03048).
- 3-Carboxy-cis,cis-muconate <=> 3,4-Dihydroxybenzoate. 3,4-Dihydroxybenzoate + Oxygen <=> 3-Carboxy-cis,cis-muconate (R01631, EC 1.13.11.3). Catalysed by protocatechuate 3,4-dioxygenase, alpha subunit: pcaG (CP157_03045); protocatechuate 3,4-dioxygenase, beta subunit: pcaH (CP157_03044).
- 2-Carboxy-2,5-dihydro-5-oxofuran-2-acetate <=> 2-Oxo-2,3-dihydrofuran-5-acetate. 2-Carboxy-2,5-dihydro-5-oxofuran-2-acetate <=> 2-Oxo-2,3-dihydrofuran-5-acetate + CO2 (R03470, EC 4.1.1.44). Catalysed by 4-carboxymuconolactone decarboxylase: CP157_00970, CP157_03043.
- 2',3'-Cyclic AMP <=> 3'-AMP. 2',3'-Cyclic AMP + H2O <=> 3'-AMP (R03537, EC 3.1.4.16). Catalysed by 2',3'-cyclic-nucleotide 2'-phosphodiesterase / 3'-nucleotidase: yfkN_1 (CP157_00187), yfkN_3 (CP157_02379); 2',3'-cyclic-nucleotide 2'-phosphodiesterase: ymdB (CP157_01391).
- 3'-AMP <=> Adenosine. 3'-AMP + H2O <=> Adenosine + Orthophosphate (R01562, EC 3.1.3.6). Catalysed by 2',3'-cyclic-nucleotide 2'-phosphodiesterase / 3'-nucleotidase: yfkN_1, yfkN_3; 5'/3'-nucleotidase: surE.
- 2',3'-Cyclic UMP <=> 3'-UMP. 2',3'-Cyclic UMP + H2O <=> 3'-UMP (R03538, EC 3.1.4.16). Catalysed by 2',3'-cyclic-nucleotide 2'-phosphodiesterase / 3'-nucleotidase: yfkN_1, yfkN_3; 2',3'-cyclic-nucleotide 2'-phosphodiesterase: ymdB.
- 3'-UMP <=> Uridine. 3'-UMP + H2O <=> Uridine + Orthophosphate (R01877, EC 3.1.3.6). Catalysed by 2',3'-cyclic-nucleotide 2'-phosphodiesterase / 3'-nucleotidase: yfkN_1, yfkN_3; 5'/3'-nucleotidase: surE.
- Cyanate <=> Carbamate. Cyanate + H+ + HCO3- <=> CO2 + Carbamate (R03546, EC 4.2.1.104). Catalysed by cyanate lyase: cynS_1 (CP157_01201).
- Carbamate <=> Carbamoyl phosphate. ATP + Carbamate <=> ADP + Carbamoyl phosphate (R01395, EC 6.3.5.5). Catalysed by carbamoyl-phosphate synthase large subunit: carB; carbamoyl-phosphate synthase small subunit: carA.
- D-Allose 6-phosphate <=> D-Allulose 6-phosphate (R09030, EC 5.3.1.6). Catalysed by ribose 5-phosphate isomerase B: rpiB.
- L-Selenocysteine <=> L-Alanine + Hydrogen selenide. L-Selenocysteine + Reduced acceptor <=> Hydrogen selenide + L-Alanine + Acceptor (R03599, EC 4.4.1.16). Catalysed by cysteine desulfurase / selenocysteine lyase: sufS_2 (CP157_02123).
- Hydrogen selenide <=> Selenophosphoric acid. ATP + Hydrogen selenide + H2O <=> AMP + Selenophosphoric acid + Orthophosphate (R03595, EC 2.7.9.3). Catalysed by selenide, water dikinase: selD (CP157_01625).
- Selenophosphoric acid <=> L-Selenocysteinyl-tRNA(Sec). L-Seryl-tRNA(Sec) + Selenophosphoric acid <=> L-Selenocysteinyl-tRNA(Sec) + Orthophosphate (R08219, EC 2.9.1.1). Catalysed by L-seryl-tRNA(Ser) seleniumtransferase: selA (CP157_03457).
- Aminoacetone <=> Methylglyoxal. Aminoacetone + H2O + Oxygen <=> Methylglyoxal + Ammonia + Hydrogen peroxide (R02529, EC 1.4.3.4). Catalysed by monoamine oxidase: rebO.
- Glutaminyl-tRNA <=> L-Glutamyl-tRNA(Gln). Glutaminyl-tRNA + L-Glutamate + Orthophosphate + ADP <=> L-Glutamyl-tRNA(Gln) + L-Glutamine + ATP + H2O (R03905, EC 6.3.5.7). Catalysed by aspartyl-tRNA(Asn)/glutamyl-tRNA(Gln) amidotransferase subunit A: cnbH_1 (CP157_00235), aam_1 (CP157_01297), gatA (CP157_01868); aspartyl-tRNA(Asn)/glutamyl-tRNA(Gln) amidotransferase subunit B: gatB (CP157_01464); aspartyl-tRNA(Asn)/glutamyl-tRNA(Gln) amidotransferase subunit C: gatC (CP157_01867).
- 2',3'-Cyclic CMP <=> 3'-CMP. 2',3'-Cyclic CMP + H2O <=> 3'-CMP (R03929, EC 3.1.4.16). Catalysed by 2',3'-cyclic-nucleotide 2'-phosphodiesterase / 3'-nucleotidase: yfkN_1, yfkN_3; 2',3'-cyclic-nucleotide 2'-phosphodiesterase: ymdB.
- 3'-CMP <=> Cytidine. 3'-CMP + H2O <=> Cytidine + Orthophosphate (R02370, EC 3.1.3.6). Catalysed by 2',3'-cyclic-nucleotide 2'-phosphodiesterase / 3'-nucleotidase: yfkN_1, yfkN_3; 5'/3'-nucleotidase: surE.
- 3-Hydroxyisovaleryl-CoA <=> 3-Methylcrotonyl-CoA. 3-Hydroxyisovaleryl-CoA <=> 3-Methylcrotonyl-CoA + H2O (R04137, EC 4.2.1.17). Catalysed by 3-hydroxyacyl-CoA dehydrogenase / enoyl-CoA hydratase / 3-hydroxybutyryl-CoA epimerase: fadJ.
- alpha-D-Galactosyl-(1->4)-beta-D-galactosyl-(1->4)-beta-D-glucosyl-(1<->1)-ceramide <=> Lactosylceramide. alpha-D-Galactosyl-(1->4)-beta-D-galactosyl-(1->4)-beta-D-glucosyl-(1<->1)-ceramide + H2O <=> D-Galactose + Lactosylceramide (R03618, EC 3.2.1.22). Catalysed by alpha-galactosidase: rafA.
- (2S,3S)-3-Hydroxy-2-methylbutanoyl-CoA <=> 2-Methylacetoacetyl-CoA. (2S,3S)-3-Hydroxy-2-methylbutanoyl-CoA + NAD+ <=> 2-Methylacetoacetyl-CoA + NADH + H+ (R04203, EC 1.1.1.35). Catalysed by 3-hydroxyacyl-CoA dehydrogenase / enoyl-CoA hydratase / 3-hydroxybutyryl-CoA epimerase: fadJ.
- (2S,3S)-3-Hydroxy-2-methylbutanoyl-CoA <=> 2-Methylbut-2-enoyl-CoA. (2S,3S)-3-Hydroxy-2-methylbutanoyl-CoA <=> 2-Methylbut-2-enoyl-CoA + H2O (R04204, EC 4.2.1.17). Catalysed by 3-hydroxyacyl-CoA dehydrogenase / enoyl-CoA hydratase / 3-hydroxybutyryl-CoA epimerase: fadJ.
- 2-Methylbut-2-enoyl-CoA <=> (S)-2-Methylbutanoyl-CoA. (S)-2-Methylbutanoyl-CoA + Acceptor <=> 2-Methylbut-2-enoyl-CoA + Reduced acceptor (R03172, EC 1.3.8.7). Catalysed by acyl-CoA dehydrogenase: bbsG.
- (1E)-4-Oxobut-1-ene-1,2,4-tricarboxylate <=> (1E,3E)-4-Hydroxybuta-1,3-diene-1,2,4-tricarboxylate (R07839, EC 5.3.2.8). Catalysed by 4-oxalomesaconate tautomerase: galD (CP157_03180).
- Phenylpropanoate <=> cis-3-(Carboxy-ethyl)-3,5-cyclo-hexadiene-1,2-diol. Phenylpropanoate + Oxygen + NADH + H+ <=> cis-3-(Carboxy-ethyl)-3,5-cyclo-hexadiene-1,2-diol + NAD+ (R06782, EC 1.14.12.19). Catalysed by 3-phenylpropionate/trans-cinnamate dioxygenase ferredoxin reductase component: thcD.
- 5-Hydroxyindoleacetaldehyde <=> 5-Hydroxyindoleacetate. 5-Hydroxyindoleacetaldehyde + NAD+ + H2O <=> 5-Hydroxyindoleacetate + H+ + NADH (R04903, EC 1.2.1.3). Catalysed by aldehyde dehydrogenase (NAD+): aldA, betB_1, ald_2.
- 5-Hydroxykynurenamine <=> 4,6-Dihydroxyquinoline. 5-Hydroxykynurenamine + H2O + Oxygen <=> 4,6-Dihydroxyquinoline + Ammonia + Hydrogen peroxide + H2O (R04908, EC 1.4.3.4). Catalysed by monoamine oxidase: rebO.
- L-Selenocystathionine <=> Selenohomocysteine. L-Selenocystathionine + H2O <=> Selenohomocysteine + Ammonia + Pyruvate (R04941, EC 4.4.1.13). Catalysed by cysteine-S-conjugate beta-lyase: patB.
- Selenohomocysteine <=> L-Selenomethionine. Selenohomocysteine + 5-Methyltetrahydropteroyltri-L-glutamate <=> L-Selenomethionine + Tetrahydropteroyltri-L-glutamate (R09365, EC 2.1.1.13). Catalysed by 5-methyltetrahydrofolate--homocysteine methyltransferase: metH_1, metH_2, metH_3.
- L-Selenomethionine <=> Selenomethionyl-tRNA(Met). ATP + L-Selenomethionine + tRNA(Met) <=> AMP + Diphosphate + Selenomethionyl-tRNA(Met) (R04773, EC 6.1.1.10). Catalysed by methionyl-tRNA synthetase: metG (CP157_02498).
- 2',3'-Cyclic GMP <=> Guanosine 3'-phosphate. 2',3'-Cyclic GMP + H2O <=> Guanosine 3'-phosphate (R05135, EC 3.1.4.16). Catalysed by 2',3'-cyclic-nucleotide 2'-phosphodiesterase / 3'-nucleotidase: yfkN_1, yfkN_3; 2',3'-cyclic-nucleotide 2'-phosphodiesterase: ymdB.
- Guanosine 3'-phosphate <=> Guanosine. Guanosine 3'-phosphate + H2O <=> Guanosine + Orthophosphate (R02148, EC 3.1.3.6). Catalysed by 2',3'-cyclic-nucleotide 2'-phosphodiesterase / 3'-nucleotidase: yfkN_1, yfkN_3; 5'/3'-nucleotidase: surE.
- Ethanol <=> Acetaldehyde. Ethanol + 2 Ferricytochrome c <=> 2 Ferrocytochrome c + Acetaldehyde + 2 H+ (R05198, EC 1.1.2.8). Catalysed by alcohol dehydrogenase (cytochrome c): qedA_1 (CP157_03754), qedA_2 (CP157_03864).
- trans-3-Chloroacrylic acid <=> trans-3-Chloroallyl aldehyde. trans-3-Chloroallyl aldehyde + H2O <=> trans-3-Chloroacrylic acid + 2 H+ (R05237, EC 1.2.1.3). Catalysed by aldehyde dehydrogenase (NAD+): aldA, betB_1, ald_2.
- trans-3-Chloroallyl aldehyde <=> trans-3-Chloro-2-propene-1-ol. trans-3-Chloro-2-propene-1-ol + NAD+ <=> trans-3-Chloroallyl aldehyde + NADH + H+ (R05233, EC 1.1.1.1). Catalysed by S-(hydroxymethyl)glutathione dehydrogenase / alcohol dehydrogenase: flhA_1.
- cis-3-Chloroacrylic acid <=> cis-3-Chloroallyl aldehyde. cis-3-Chloroallyl aldehyde + H2O <=> cis-3-Chloroacrylic acid + 2 H+ (R05238, EC 1.2.1.3). Catalysed by aldehyde dehydrogenase (NAD+): aldA, betB_1, ald_2.
- cis-3-Chloroallyl aldehyde <=> cis-3-Chloro-2-propene-1-ol. cis-3-Chloro-2-propene-1-ol + NAD+ <=> cis-3-Chloroallyl aldehyde + NADH + H+ (R05234, EC 1.1.1.1). Catalysed by S-(hydroxymethyl)glutathione dehydrogenase / alcohol dehydrogenase: flhA_1.
- Chloroacetic acid <=> Chloroacetaldehyde. Chloroacetaldehyde + NAD+ + H2O <=> Chloroacetic acid + NADH + H+ (R05286, EC 1.2.1.3). Catalysed by aldehyde dehydrogenase (NAD+): aldA, betB_1, ald_2.
- Chloroacetaldehyde <=> 2-Chloroethanol. 2-Chloroethanol + 2 Ferricytochrome c <=> Chloroacetaldehyde + 2 Ferrocytochrome c + 2 H+ (R05285, EC 1.1.2.8). Catalysed by alcohol dehydrogenase (cytochrome c): qedA_1, qedA_2.
- cis-2-Chloro-4-carboxymethylenebut-2-en-1,4-olide <=> 2-Chloromaleylacetate. cis-2-Chloro-4-carboxymethylenebut-2-en-1,4-olide + H2O <=> 2-Chloromaleylacetate (R05511, EC 3.1.1.45). Catalysed by carboxymethylenebutenolidase: clcD.
- 4-Chlorocatechol <=> 5-Chloro-2-hydroxymuconic semialdehyde. 4-Chlorocatechol + Oxygen <=> 5-Chloro-2-hydroxymuconic semialdehyde (R05406, EC 1.13.11.2). Catalysed by catechol 2,3-dioxygenase: catE.
- Cobalt-precorrin 3 <=> Cobalt-precorrin 4. Cobalt-precorrin 3 + S-Adenosyl-L-methionine <=> Cobalt-precorrin 4 + S-Adenosyl-L-homocysteine (R05809, EC 2.1.1.131). Catalysed by precorrin-3B C17-methyltransferase / cobalt-factor III methyltransferase: cobJ.
- L-Allothreonine <=> Glycine. L-Allothreonine <=> Glycine + Acetaldehyde (R06171, EC 4.1.2.48). Catalysed by threonine aldolase: ltaE.
- (R,R)-Tartaric acid <=> 2-Hydroxy-3-oxosuccinate. (R,R)-Tartaric acid + NAD+ <=> 2-Hydroxy-3-oxosuccinate + NADH + H+ (R06180, EC 1.1.1.93). Catalysed by tartrate dehydrogenase/decarboxylase / D-malate dehydrogenase: ttuC.
- 4-Fluoromuconolactone <=> 2-Maleylacetate. 4-Fluoromuconolactone + H2O <=> 2-Maleylacetate + Hydrofluoric acid (R08121, EC 3.1.1.45). Catalysed by carboxymethylenebutenolidase: clcD.
- 1D-chiro-Inositol <=> 1-Keto-D-chiro-inositol. 1D-chiro-Inositol + NAD+ <=> 1-Keto-D-chiro-inositol + NADH + H+ (R09951, EC 1.1.1.369). Catalysed by myo-inositol 2-dehydrogenase / D-chiro-inositol 1-dehydrogenase: iolG_3.
- Linamarin <=> Acetone cyanohydrin. Linamarin + H2O <=> Acetone cyanohydrin + beta-D-Glucose (R10040, EC 3.2.1.21). Catalysed by beta-glucosidase: bglA.
- (S)-2-Aminobutanoate <=> 2-Oxobutanoate. (S)-2-Aminobutanoate + 2-Oxoglutarate <=> 2-Oxobutanoate + L-Glutamate (R10991, EC 2.6.1.42). Catalysed by branched-chain amino acid aminotransferase: ilvE_1.
- (S)-2-Aminobutanoate <=> gamma-L-Glutamyl-L-2-aminobutyrate. ATP + L-Glutamate + (S)-2-Aminobutanoate <=> ADP + Orthophosphate + gamma-L-Glutamyl-L-2-aminobutyrate (R10993, EC 6.3.2.2). Catalysed by glutamate---cysteine ligase: egtA.
- gamma-L-Glutamyl-L-2-aminobutyrate <=> Ophthalmate. ATP + gamma-L-Glutamyl-L-2-aminobutyrate + Glycine <=> ADP + Orthophosphate + Ophthalmate (R10994, EC 6.3.2.3). Catalysed by glutathione synthase: gshB.
- Oxamate <=> Oxalate. Oxamate + H2O <=> Oxalate + Ammonia (R11617, EC 3.5.1.126). Catalysed by oxamate amidohydrolase: hpxW (CP157_01988).
- H. pylori KDO2-lipid IVA <=> Stearoyl-KDO2-lipid IVA. Octadecanoyl-[acyl-carrier protein] + H. pylori KDO2-lipid IVA <=> Stearoyl-KDO2-lipid IVA + Acyl-carrier protein (R12193, EC 2.3.1.-). Catalysed by Kdo2-lipid IVA lauroyltransferase/acyltransferase: lpxM2.
- Acyl-[acyl-carrier protein] <=> Acyl phosphate. Acyl-[acyl-carrier protein] + Orthophosphate <=> Acyl phosphate + Acyl-carrier protein (R12240, EC 2.3.1.274). Catalysed by phosphate acyltransferase: plsX (CP157_02524).
- Daidzin <=> Daidzein. Daidzin + H2O <=> Daidzein + beta-D-Glucose (R13051, EC 3.2.1.21). Catalysed by beta-glucosidase: bglA.
- Acyl-[acyl-carrier protein] + Malonyl-[acyl-carrier protein] <=> 3-Oxoacyl-[acyl-carrier protein] + CO2 + Acyl-carrier protein (R02768, EC 2.3.1.179, 2.3.1.41). Catalysed by 3-oxoacyl-[acyl-carrier-protein] synthase I: fabB; 3-oxoacyl-[acyl-carrier-protein] synthase II: fabF_2.

Other genes on the map:
- petA (CP157_00160): ubiquinol-cytochrome c reductase iron-sulfur subunit [K00411; EC 7.1.1.8]
- petB (CP157_00159): ubiquinol-cytochrome c reductase cytochrome b subunit [K00412]
- petC (CP157_00158): ubiquinol-cytochrome c reductase cytochrome c1 subunit [K00413]
- atpB (CP157_01883): F-type H+-transporting ATPase subunit a [K02108]
- atpF (CP157_01880): F-type H+-transporting ATPase subunit b [K02109]
- atpG_2 (CP157_01881): F-type H+-transporting ATPase subunit b [K02109]
- atpE (CP157_01882): F-type H+-transporting ATPase subunit c [K02110]
- atpA (CP157_00756): F-type H+/Na+-transporting ATPase subunit alpha [K02111; EC 7.1.2.2, 7.2.2.1]
- atpD (CP157_00758): F-type H+/Na+-transporting ATPase subunit beta [K02112; EC 7.1.2.2, 7.2.2.1]
- atpH (CP157_00755): F-type H+-transporting ATPase subunit delta [K02113]
- atpC (CP157_00759): F-type H+-transporting ATPase subunit epsilon [K02114]
- atpG_1 (CP157_00757): F-type H+-transporting ATPase subunit gamma [K02115]
- ctaG (CP157_00609): cytochrome c oxidase assembly protein subunit 11 [K02258]
- ctaDII (CP157_00913): cytochrome c oxidase subunit I [K02274; EC 7.1.1.9]
- ctaC_1 (CP157_00606): cytochrome c oxidase subunit II [K02275; EC 7.1.1.9]
- ctaC_2 (CP157_03522): cytochrome c oxidase subunit II [K02275; EC 7.1.1.9]
- ctaE (CP157_00610): cytochrome c oxidase subunit III [K02276; EC 7.1.1.9]
- cyoC (CP157_02208): cytochrome o ubiquinol oxidase subunit III [K02299]
- cyoD (CP157_02207): cytochrome o ubiquinol oxidase subunit IV [K02300]
- ftsI (CP157_00651): cell division protein FtsI (penicillin-binding protein 3) [K03587; EC 3.4.16.4]
- mtgA (CP157_00324): peptidoglycan glycosyltransferase [K03814; EC 2.4.99.28]
- mrcA (CP157_01891): penicillin-binding protein 1A [K05366; EC 2.4.99.28, 3.4.16.4]
- mrdA (CP157_02509): penicillin-binding protein 2 [K05515; EC 3.4.16.4]
- dacC (CP157_01380): D-alanyl-D-alanine carboxypeptidase DacC [K07258; EC 3.4.16.4]
- dacF (CP157_01790): D-alanyl-D-alanine carboxypeptidase DacF [K07258; EC 3.4.16.4]
- dac (CP157_01811): D-alanyl-D-alanine carboxypeptidase [K07259; EC 3.4.16.4, 3.4.21.-]
- cycA (CP157_00914): cytochrome c [K08738]
- cycM (CP157_02376): cytochrome c [K08738]
- ctaD (CP157_03523): cytochrome c oxidase subunit I+III [K15408; EC 7.1.1.9]
- iucA_2 (CP157_01001): N(2)-citryl-N(6)-acetyl-N(6)-hydroxylysine synthase [K24108; EC 6.3.2.-]
- iucA_1 (CP157_01000): 3,4-dihydroxybenzoyl-citryl-spermidine/N-citryl-spermidine--spermidine ligase [K24109; EC 6.3.2.-]
- ssuD (CP157_00414): sulfoquinovose monooxygenase [K26058; EC 1.14.14.181]

The pathway described above: Metabolic pathways - Paracoccus marcusii
KEGG pathway pmau01100

Modules complete in this genome:
- Valine/isoleucine biosynthesis, pyruvate => valine / 2-oxobutanoate => isoleucine (M00019)
- Serine biosynthesis, glycerate-3P => serine (M00020)
- Cysteine biosynthesis, serine => cysteine (M00021)
- Shikimate pathway, phosphoenolpyruvate + erythrose-4P => chorismate (M00022)
- Tryptophan biosynthesis, chorismate => tryptophan (M00023)
- Ornithine biosynthesis, glutamate => ornithine (M00028)
- Pyrimidine degradation, uracil => beta-alanine, thymine => 3-aminoisobutanoate (M00046)
- De novo purine biosynthesis, PRPP + glutamine => IMP (M00048)
- Adenine ribonucleotide biosynthesis, IMP => ADP,ATP (M00049)
- Guanine ribonucleotide biosynthesis, IMP => GDP,GTP (M00050)
- Pyrimidine ribonucleotide biosynthesis, UMP => UDP/UTP,CDP/CTP (M00052)
- Polyamine biosynthesis, arginine => ornithine => putrescine (M00134)
- Ectoine biosynthesis, aspartate => ectoine (M00033)
- Glucuronate degradation, glucuronate => pyruvate + glyceraldehyde-3P (M00061)
- C1-unit interconversion, prokaryotes (M00140)
- NADH:quinone oxidoreductase, prokaryotes (M00144)
- Succinate dehydrogenase, prokaryotes (M00149)
- Citrate cycle, first carbon oxidation, oxaloacetate => 2-oxoglutarate (M00010)
- Citrate cycle, second carbon oxidation, 2-oxoglutarate => oxaloacetate (M00011)
- Glycolysis, core module involving three-carbon compounds (M00002)
- Gluconeogenesis, oxaloacetate => fructose-6P (M00003)
- PRPP biosynthesis, ribose-5P => PRPP (M00005)
- Pentose phosphate pathway, oxidative phase, glucose-6P => ribulose-5P (M00006)
- Glutathione biosynthesis, glutamate => glutathione (M00118)
- Pentose phosphate pathway, non-oxidative phase, fructose-6P => ribose-5P (M00007)
- Entner-Doudoroff pathway, glucose-6P => glyceraldehyde-3P + pyruvate (M00008)
- Citrate cycle (TCA cycle, Krebs cycle) (M00009)
- Proline biosynthesis, glutamate => proline (M00015)
- Lysine biosynthesis, succinyl-DAP pathway, aspartate => lysine (M00016)
- Coenzyme A biosynthesis, pantothenate => CoA (M00120)
- Ethylmalonyl pathway (M00373)
- Cobalamin biosynthesis, cobyrinate a,c-diamide => cobalamin (M00122)
- Biotin biosynthesis, pimeloyl-ACP/CoA => biotin (M00123)
- C5 isoprenoid biosynthesis, non-mevalonate pathway (M00096)
- Propanoyl-CoA metabolism, propanoyl-CoA => succinyl-CoA (M00741)
- Cytochrome bc1 complex respiratory unit (M00151)
- Cytochrome c oxidase, prokaryotes (M00155)
- Galactonate degradation, De Ley-Doudoroff pathway, galactonate => glycerate-3P (M00552)
- Betaine biosynthesis, choline => betaine (M00555)
- Glycine cleavage system (M00621)
- Cytochrome o ubiquinol oxidase (M00417)
- Assimilatory nitrate reduction, nitrate => ammonia (M00531)
- Trehalose biosynthesis, D-glucose-1P => trehalose (M00565)
- F-type ATPase, prokaryotes and chloroplasts (M00157)
- Leucine biosynthesis, 2-oxoisovalerate => 2-oxoisocaproate (M00432)
- Fatty acid biosynthesis, initiation (M00082)
- Fatty acid biosynthesis, elongation (M00083)
- Pyruvate oxidation, pyruvate => acetyl-CoA (M00307)
- beta-Oxidation (M00087)
- Reductive pentose phosphate cycle (Calvin cycle) (M00165)
- CAM (Crassulacean acid metabolism), light (M00169)
- Arginine biosynthesis, ornithine => arginine (M00844)
- dTDP-L-Rha biosynthesis, Glc-1P => dTDP-L-Rha (M00793)
- Glycogen biosynthesis, glucose-1P => glycogen/starch (M00854)
- Lipoic acid biosynthesis, plants and bacteria, octanoyl-ACP => dihydrolipoyl-E2/H (M00881)
- Molybdenum cofactor biosynthesis, GTP => molybdenum cofactor (M00880)
- Proline degradation, proline => glutamate (M00970)
- Guanine ribonucleotide degradation, GMP => Urate (M00959)
- UDP-GlcNAc biosynthesis, prokaryotes, Fru-6P => UDP-GlcNAc (M00909)
- Adenine ribonucleotide degradation, AMP => Urate (M00958)
- UDP-MurNAc biosynthesis, Fru-6P => UDP-MurNAc (M00995)
- PreQ1 biosynthesis, GTP => 7-Aminomethyl-7-deazaguanine (M00988)
- UDP-GlcA/GalA biosynthesis, UDP-Glc => UDP-GlcA => UDP-GalA (M00999)
- Sulfoquinovose degradation, sulfoquinovose => glucose (M01051)
- UDP-Galf biosynthesis, UDP-Glc => UDP-Galf (M01004)
- GDP-Man biosynthesis, Fru-6P => GDP-Man (M01000)
